Fructose and Mannose Metabolism in Homo sapiens
Subsystem of Homo sapiens (matthiaskoenig/cy3sbml), a genome-scale metabolic model of Homo sapiens. It holds 8 reactions and 16 genes.

1. D sorbitol reductase (SBTR), EC 1.1.1.19, 1.1.1.2, 1.1.1.21
   D-Glucose + H+ + NADPH -> NADP+ + D-Sorbitol  (cytosol)
   Genes: AKR7A2 or AKR1A1 or AKR1B1

2. D sorbitol dehydrogenase  D fructose producing (SBTD_D2), EC 1.1.1.14, 1.1.1.15
   NAD+ + D-Sorbitol -> D-Fructose + H+ + NADH  (cytosol)
   Genes: SORD

3. Ketohexokinase (KHK), EC 2.7.1.3
   ATP + D-Fructose -> ADP + D-Fructose 1-phosphate + H+  (cytosol)
   Genes: KHK

4. D Fructose 1 phosphate D glyceraldehyde 3 phosphate lyase (FBA2), EC 4.1.2.13
   D-Fructose 1-phosphate <-> Dihydroxyacetone phosphate + D-Glyceraldehyde  (cytosol)
   Genes: ALDOA or ALDOC

5. Triokinase (TRIOK), EC 2.7.1.28
   ATP + D-Glyceraldehyde -> ADP + Glyceraldehyde 3-phosphate + H+  (cytosol)

6. Hexokinase (D-fructose:ATP) (HEX7), EC 2.7.1.1, 2.7.1.4
   ATP + D-Fructose -> ADP + D-Fructose 6-phosphate + H+  (cytosol)
   Genes: HK2 or HK1 or HK3

7. 6 phosphofructo 2 kinase (PFK26), EC 2.7.1.105
   ATP + D-Fructose 6-phosphate -> ADP + D Fructose 2 6 bisphosphate C6H10O12P2 + H+  (cytosol)
   Genes: PFKFB4 or PFKFB2 or PFKFB3 or PFKFB1

8. Fructose 2 6 bisphosphate 2 phosphatase (FBP26), EC 3.1.3.46
   D Fructose 2 6 bisphosphate C6H10O12P2 + H2O -> D-Fructose 6-phosphate + Phosphate  (cytosol)
   Genes: PFKFB4 or PFKFB2 or FBP2 or PFKFB1 or PFKFB3 or FBP1

Genes: AKR7A2, AKR1A1, AKR1B1, SORD, PFKFB4, PFKFB2, PFKFB3, PFKFB1, FBP2, FBP1, ALDOA, ALDOC, KHK, HK2, HK1, HK3